A KEGG organism pathway
Organism: Yersinia pseudotuberculosis EP2/+ (Prokaryotes > Bacteria > Enterobacteria > Yersinia)
Projected from a reference pathway through KEGG orthologs, so not all of it need apply to this organism.

[Reaction sequence 1]
(1) 3,4-Dihydroxyphenylacetate <=> 2-Hydroxy-5-carboxymethylmuconate semialdehyde. 3,4-Dihydroxyphenylacetate + Oxygen <=> 2-Hydroxy-5-carboxymethylmuconate semialdehyde (R03303, EC 1.13.11.15). Catalysed by 3,4-dihydroxyphenylacetate 2,3-dioxygenase: hpaD (BZ20_335).
(2) 2-Hydroxy-5-carboxymethylmuconate semialdehyde <=> 5-Carboxymethyl-2-hydroxymuconate. 2-Hydroxy-5-carboxymethylmuconate semialdehyde + NAD+ + H2O <=> 5-Carboxymethyl-2-hydroxymuconate + NADH + H+ (R04418, EC 1.2.1.60). Catalysed by 5-carboxymethyl-2-hydroxymuconic-semialdehyde dehydrogenase: hpaE (BZ20_336).
(3) 5-Carboxymethyl-2-hydroxymuconate <=> 5-Carboxy-2-oxohept-3-enedioate (R04379, EC 5.3.3.10). Catalysed by 5-carboxymethyl-2-hydroxymuconate isomerase: hpcD (BZ20_334).
(4) 5-Carboxy-2-oxohept-3-enedioate => 2-Hydroxyhepta-2,4-dienedioate. 5-Carboxy-2-oxohept-3-enedioate <=> 2-Hydroxyhepta-2,4-dienedioate + CO2 (R04380, EC 4.1.1.68). Catalysed by 5-oxopent-3-ene-1,2,5-tricarboxylate decarboxylase / 2-hydroxyhepta-2,4-diene-1,7-dioate isomerase: hpaG (BZ20_337), hpaG (BZ20_338).
(5) 2-Hydroxyhepta-2,4-dienedioate <=> 2-Oxohept-3-enedioate. 2-Oxohept-3-enedioate <=> 2-Hydroxyhepta-2,4-dienedioate (R04134, EC 5.3.3.-). Catalysed by 5-oxopent-3-ene-1,2,5-tricarboxylate decarboxylase / 2-hydroxyhepta-2,4-diene-1,7-dioate isomerase: hpaG.

[Further reactions]
- L-Tyrosine <=> 3-(4-Hydroxyphenyl)pyruvate. L-Tyrosine + 2-Oxoglutarate <=> 3-(4-Hydroxyphenyl)pyruvate + L-Glutamate (R00734, EC 2.6.1.1, 2.6.1.57, 2.6.1.9). Catalysed by aspartate aminotransferase: aspC (BZ20_539); histidinol-phosphate aminotransferase: hisC (BZ20_405); aromatic-amino-acid transaminase: tyrB (BZ20_1735).
- 3,4-Dihydroxy-L-phenylalanine => Dopamine. 3,4-Dihydroxy-L-phenylalanine <=> Dopamine + CO2 (R02080, EC 4.1.1.28). Catalysed by aromatic-L-amino-acid/L-tryptophan decarboxylase: BZ20_754.
- L-Tyrosine => Tyramine. L-Tyrosine <=> Tyramine + CO2 (R00736, EC 4.1.1.28). Catalysed by aromatic-L-amino-acid/L-tryptophan decarboxylase: BZ20_754.
- 4-Hydroxyphenylacetate => 3,4-Dihydroxyphenylacetate. 4-Hydroxyphenylacetate + Oxygen + NADH + H+ <=> 3,4-Dihydroxyphenylacetate + NAD+ + H2O (R02698, EC 1.14.14.9). Catalysed by 4-hydroxyphenylacetate 3-monooxygenase: hpaB (BZ20_330); flavin reductase (NADH): hpaC (BZ20_329).
- 2-Hydroxyhepta-2,4-dienedioate => 2,4-Dihydroxyhept-2-enedioate. 2-Hydroxyhepta-2,4-dienedioate + H2O <=> 2,4-Dihydroxyhept-2-enedioate (R06897, EC 4.2.1.-). Catalysed by 2-oxo-hept-3-ene-1,7-dioate hydratase: hpaH (BZ20_333).
- 2,4-Dihydroxyhept-2-enedioate => Succinate semialdehyde. Succinate semialdehyde + Pyruvate <=> 2,4-Dihydroxyhept-2-enedioate (R01647, EC 4.1.2.52). Catalysed by 4-hydroxy-2-oxoheptanedioate aldolase: hpaI (BZ20_332).
- Succinate semialdehyde => Succinate. Succinate semialdehyde + NAD+ + H2O <=> Succinate + NADH + H+ (R00713, EC 1.2.1.16). Catalysed by succinate-semialdehyde dehydrogenase / glutarate-semialdehyde dehydrogenase: BZ20_2570, gabD (BZ20_659).
- Succinate semialdehyde => Succinate. Succinate semialdehyde + NADP+ + H2O <=> Succinate + NADPH + H+ (R00714, EC 1.2.1.16, 1.2.1.79). Catalysed by succinate-semialdehyde dehydrogenase / glutarate-semialdehyde dehydrogenase: BZ20_2570, gabD.
- 2-Oxohept-3-enedioate => 2,4-Dihydroxyhept-2-enedioate. 2-Oxohept-3-enedioate + H2O <=> 2,4-Dihydroxyhept-2-enedioate (R04132, EC 4.2.1.-). Catalysed by 2-oxo-hept-3-ene-1,7-dioate hydratase: hpaH.
- 3-Hydroxyphenylacetate => 3,4-Dihydroxyphenylacetate. 3-Hydroxyphenylacetate + Oxygen + NADH + H+ <=> 3,4-Dihydroxyphenylacetate + NAD+ + H2O (R03299, EC 1.14.14.9). Catalysed by 4-hydroxyphenylacetate 3-monooxygenase: hpaB; flavin reductase (NADH): hpaC.
- 3,4-Dihydroxyphenylethyleneglycol <=> 3,4-Dihydroxymandelaldehyde. 3,4-Dihydroxyphenylethyleneglycol + NAD+ <=> 3,4-Dihydroxymandelaldehyde + NADH + H+ (R04880, EC 1.1.1.1). Catalysed by S-(hydroxymethyl)glutathione dehydrogenase / alcohol dehydrogenase: BZ20_447; acetaldehyde dehydrogenase / alcohol dehydrogenase: adhE (BZ20_6); alcohol dehydrogenase: fucO (BZ20_1730).

The pathway described above: Tyrosine metabolism - Yersinia pseudotuberculosis EP2/+
KEGG pathway ypr00350
Class: Metabolism > Amino acid metabolism

[Modules complete in this genome]
- Homoprotocatechuate degradation, homoprotocatechuate => 2-oxohept-3-enedioate (M00533)
